Path2Models BMID000000142491: Pantothenate and CoA biosynthesis
Organism: Streptococcus pneumoniae SPNA45
14 reactions and 12 genes.
The model assigns no subsystems; reactions are grouped by the KEGG pathway of their KEGG reaction, so a group may be only a fragment of its pathway. Arrows are two-way because the pipeline did not curate directions.

1. pyruvate:pyruvate acetaldehydetransferase (decarboxylating), EC 2.2.1.6, 4.1.3.18
   H(+) + 2 pyruvate ⇌ CO(2) + 2-acetyllactate  (intracellular)
   Genes: SPNA45_01612 or SPNA45_01613

2. 2,3-Dihydroxy-3-methylbutanoate:NADP+ oxidoreductase (isomerizing), EC 1.1.1.86
   H(+) + 2-acetyllactate + NADPH ⇌ NADP(+) + 2,3-dihydroxy-3-methylbutanoate  (intracellular)
   Genes: SPNA45_01611

3. 2,3-Dihydroxy-3-methylbutanoate hydro-lyase, EC 4.2.1.9
   2,3-dihydroxy-3-methylbutanoate ⇌ H2O + 3-methyl-2-oxobutanoate  (intracellular)
   Genes: SPNA45_00082

4. L-Valine:2-oxoglutarate aminotransferase, EC 2.6.1.42, 2.6.1.6
   3-methyl-2-oxobutanoate + L-glutamate ⇌ L-valine zwitterion + 2-oxoglutarate  (intracellular)
   Genes: SPNA45_01165 or SPNA45_00226

5. N-[(R)-4'-Phosphopantothenoyl]-L-cysteine carboxy-lyase, EC 4.1.1.36
   H(+) + N-[(R)-4-phosphonatopantothenoyl]-L-cysteinate ⇌ CO(2) + D-pantetheine 4'-phosphate  (intracellular)
   Genes: SPNA45_00957

6. ATP:pantothenate 4'-phosphotransferase, EC 2.7.1.33, 2.7.1.34
   H(+) + D-pantetheine 4'-phosphate + ADP ⇌ pantetheine + ATP  (intracellular)
   Genes: SPNA45_01151

7. ATP:pantetheine-4'-phosphate adenylyltransferase, EC 2.7.7.3
   H(+) + ATP + D-pantetheine 4'-phosphate ⇌ diphosphate(3-) + 3'-dephospho-CoA(2-)  (intracellular)
   Genes: SPNA45_00248

8. ATP:dephospho-CoA 3'-phosphotransferase, EC 2.7.1.24
   H(+) + CoA + ADP ⇌ ATP + 3'-dephospho-CoA(2-)  (intracellular)
   Genes: SPNA45_01269

9. Dephospho-CoA nucleotidohydrolase, EC 3.6.1.9
   H2O + 3'-dephospho-CoA(2-) ⇌ 2 H(+) + AMP + D-pantetheine 4'-phosphate  (intracellular)
   Genes: SPNA45_00248

10. (R)-4'-Phosphopantothenate:L-cysteine ligase, EC 6.3.2.5
   H(+) + diphosphate(3-) + AMP + N-[(R)-4-phosphonatopantothenoyl]-L-cysteinate ⇌ ATP + (R)-4'-phosphopantothenate + L-cysteine zwitterion  (intracellular)
   Genes: SPNA45_00958

11. (R)-4'-Phosphopantothenate:L-cysteine ligase, EC 6.3.2.5
   (R)-4'-phosphopantothenate + L-cysteine zwitterion + CTP(3-) ⇌ H(+) + diphosphate(3-) + CMP + N-[(R)-4-phosphonatopantothenoyl]-L-cysteinate  (intracellular)
   Genes: SPNA45_00958

12. ATP:pantothenate 4'-phosphotransferase, EC 2.7.1.33
   H(+) + N-[(R)-4-phosphonatopantothenoyl]-L-cysteinate + ADP ⇌ ATP + N-[(R)-pantothenoyl]-L-cysteinate  (intracellular)
   Genes: SPNA45_01151

13. ATP:pantothenate 4'-phosphotransferase, EC 2.7.1.33
   H(+) + (R)-4'-phosphopantothenate + ADP ⇌ ATP + (R)-pantothenate  (intracellular)
   Genes: SPNA45_01151

14. CoA:apo-[acyl-carrier-protein] pantetheinephosphotransferase, EC 2.7.8.-, 2.7.8.7
   CoA + apo-[acyl-carrier protein] ⇌ adenosine 3',5'-bisphosphate + holo-[acyl-carrier protein]  (intracellular)
   Genes: SPNA45_00544

Genes: SPNA45_01165, SPNA45_00226, SPNA45_00082, SPNA45_01612, SPNA45_01613, SPNA45_01269, SPNA45_00544, SPNA45_01151, SPNA45_00957, SPNA45_00958, SPNA45_01611, SPNA45_00248